One subsystem of KBase model GCF_000020485.1, a genome-scale metabolic model of Halothermothrix orenii H 168: 7 reactions and 16 genes.
The model file names no subsystems; reactions are grouped by the subsystem or pathway that their identifiers have in BiGG, VMH, KEGG or MetaCyc, so a group may be only a fragment of its pathway.

- H2O [cytosol] + ATP [cytosol] + Cd2+ [cytosol] -> ADP [cytosol] + Phosphate [cytosol] + H+ [cytosol] + Cd2+ [extracellular space]. Cadmium-translocating P-type ATPase (EC 3.6.3.3, 3.6.3.46, 3.A.3.-.-), encoded by HORE_RS02570.
- H2O [cytosol] + ATP [cytosol] + Fe2+ [extracellular space] -> ADP [cytosol] + Phosphate [cytosol] + H+ [cytosol] + Fe2+ [cytosol]. iron (II) transport via ABC system, encoded by HORE_RS02680 and HORE_RS03150 and HORE_RS01470 and HORE_RS03145 and HORE_RS01465 and HORE_RS06950.
- H2O [cytosol] + ATP [cytosol] + Phosphate [extracellular space] <-> ADP [cytosol] + 2 Phosphate [cytosol] + H+ [cytosol]. phosphate-transporting ATPase (EC 3.6.3.27, 3.A.1.7.-, 7.3.2.1), encoded by HORE_RS11200 and HORE_RS11195 and HORE_RS11160 and HORE_RS11165 and HORE_RS11170 and HORE_RS11175.
- H2O [cytosol] + ATP [cytosol] + Zn2+ [extracellular space] -> ADP [cytosol] + Phosphate [cytosol] + Zn2+ [cytosol] + H+ [cytosol]. zinc transport via ABC system (EC 3.A.1.15.-, 7.2.2.s), encoded by HORE_RS09525 and HORE_RS09520 and HORE_RS09515.
- H2O [cytosol] + ATP [cytosol] + fe3 [extracellular space] -> ADP [cytosol] + Phosphate [cytosol] + H+ [cytosol] + fe3 [cytosol]. ATP phosphohydrolase (ferric-ion-transporting) (EC 3.6.3.30, 7.2.2.e), no gene assigned.
- H2O [cytosol] + ATP [cytosol] + Hg2+ [cytosol] -> ADP [cytosol] + Phosphate [cytosol] + H+ [cytosol] + Hg2+ [extracellular space]. Mercury (Hg+2) ABC transporter, encoded by HORE_RS02570.
- Sulfate + H+ -> 2 O2 + H2S in the cytosol. Hydrogen sulfide oxidation, no gene assigned.

Genes: HORE_RS02570, HORE_RS02680, HORE_RS03150, HORE_RS01470, HORE_RS03145, HORE_RS01465, HORE_RS06950, HORE_RS11200, HORE_RS11195, HORE_RS11160, HORE_RS11165, HORE_RS11170, HORE_RS11175, HORE_RS09525, HORE_RS09520, HORE_RS09515

Subsystem: Inorganic Ion Transport and Metabolism